Metabolic pathways - Paenibacillus spongiae (part 8 of 8)
KEGG pathway pspn01100
Organism: Paenibacillus spongiae (Prokaryotes > Bacteria > Bacilli > Paenibacillus)
The steps and any description are KEGG's general ones. This genome's genes are matched to them by orthology.

[Further reactions]
* L-Fucose <=> L-Fucono-1,5-lactone. L-Fucose + NAD+ <=> L-Fucono-1,5-lactone + NADH + H+ (R08926, EC 1.1.1.122). Catalysed by D-threo-aldose 1-dehydrogenase: L1F29_01600.
* L-Fucono-1,5-lactone <=> L-Fuconate. L-Fucono-1,5-lactone + H2O <=> L-Fuconate (R10689, EC 3.1.1.120). Catalysed by L-fucono-1,5-lactonase: L1F29_24150, L1F29_30115.
* Nitroalkane <=> Nitrite. Ethylnitronate + Oxygen + Reduced FMN <=> Acetaldehyde + Nitrite + FMN + H2O (R00025, EC 1.13.12.16). Catalysed by nitronate monooxygenase: L1F29_14160.
* 4-Hydroxy-2-oxoglutarate <=> Glyoxylate. 4-Hydroxy-2-oxoglutarate <=> Pyruvate + Glyoxylate (R00470, EC 4.1.3.42). Catalysed by 2-dehydro-3-deoxyphosphogluconate aldolase / (4S)-4-hydroxy-2-oxoglutarate aldolase: L1F29_25850.
* Nitrile <=> Ammonia. Nitrile + 2 H2O <=> Carboxylate + Ammonia (R00540, EC 3.5.5.1). Catalysed by nitrilase: L1F29_15400.
* L-Asparagine <=> L-Aspartate. ATP + L-Aspartate + L-Glutamine + H2O <=> AMP + Diphosphate + L-Asparagine + L-Glutamate (R00578, EC 6.3.5.4). Catalysed by asparagine synthase (glutamine-hydrolysing): L1F29_03800, L1F29_06745, L1F29_07315, asnB (L1F29_17080), asnB (L1F29_22470), L1F29_27335, L1F29_27365.
* ITP <=> IMP. ITP + H2O <=> IMP + Diphosphate (R00720, EC 3.6.1.66). Catalysed by XTP/dITP diphosphohydrolase: rdgB.
* ITP <=> IDP. ATP + IDP <=> ADP + ITP (R00722, EC 2.7.4.6). Catalysed by nucleoside-diphosphate kinase: ndk.
* Ethanol <=> Acetaldehyde. Ethanol + NAD+ <=> Acetaldehyde + NADH + H+ (R00754, EC 1.1.1.1). Catalysed by acetaldehyde dehydrogenase / alcohol dehydrogenase: adhE.
* D-Sorbitol <=> D-Fructose. D-Sorbitol + NAD+ <=> D-Fructose + NADH + H+ (R00875, EC 1.1.1.14). Catalysed by L-iditol 2-dehydrogenase: L1F29_21080, L1F29_29660.
* D-Ribose <=> D-Ribose 5-phosphate. ATP + D-Ribose <=> ADP + D-Ribose 5-phosphate (R01051, EC 2.7.1.15). Catalysed by ribokinase: rbsK (L1F29_08470), rbsK (L1F29_33075).
* ADP-ribose <=> D-Ribose 5-phosphate. ADP-ribose + H2O <=> AMP + D-Ribose 5-phosphate (R01054, EC 3.6.1.13, 3.6.1.-). Catalysed by ADP-ribose diphosphatase: L1F29_11090.
* Butanal <=> Butanoyl-CoA. Butanal + CoA + NAD+ <=> Butanoyl-CoA + NADH + H+ (R01172, EC 1.2.1.10). Catalysed by acetaldehyde dehydrogenase (acetylating): L1F29_01045; acetaldehyde dehydrogenase / alcohol dehydrogenase: adhE.
* O-Acetyl-L-homoserine <=> L-Homocysteine. O-Acetyl-L-homoserine + Hydrogen sulfide <=> L-Homocysteine + Acetate (R01287, EC 2.5.1.49). Catalysed by O-acetylhomoserine (thiol)-lyase: L1F29_09620.
* 2-Oxosuccinamate <=> Oxaloacetate. 2-Oxosuccinamate + H2O <=> Oxaloacetate + Ammonia (R00348, EC 3.5.1.3). Catalysed by omega-amidase: L1F29_20380.
* Acyl-[acyl-carrier protein] <=> trans-2,3-Dehydroacyl-[acyl-carrier protein]. Acyl-[acyl-carrier protein] + NADP+ <=> trans-2,3-Dehydroacyl-[acyl-carrier protein] + NADPH + H+ (R01404, EC 1.3.1.10). Catalysed by enoyl-[acyl-carrier protein] reductase I: fabI.
* 5-Methylcytosine <=> Thymine. 5-Methylcytosine + H2O <=> Thymine + Ammonia (R01411, EC 3.5.4.1). Catalysed by cytosine/creatinine deaminase: L1F29_28450.
* D-Xylose <=> D-Xylonolactone. D-Xylose + NAD+ <=> D-Xylonolactone + NADH + H+ (R01429, EC 1.1.1.121, 1.1.1.175). Catalysed by D-xylose 1-dehydrogenase (NADP+, D-xylono-1,5-lactone-forming): L1F29_24225.
* D-Xylonate <=> 2-Dehydro-3-deoxy-D-xylonate. D-Xylonate <=> 2-Dehydro-3-deoxy-D-xylonate + H2O (R02429, EC 4.2.1.82). Catalysed by xylonate dehydratase: L1F29_06940.
* D-Xylose <=> D-Xylonolactone. D-Xylose + NADP+ <=> D-Xylonolactone + NADPH + H+ (R01430, EC 1.1.1.179). Catalysed by D-xylose 1-dehydrogenase (NADP+, D-xylono-1,5-lactone-forming): L1F29_24225.
* D-Xylose <=> D-Xylulose (R01432, EC 5.3.1.5). Catalysed by xylose isomerase: L1F29_20150, xylA.
* D-Xylose <=> Xylitol. Xylitol + Oxygen <=> D-Xylose + Hydrogen peroxide (R07152, EC 1.1.3.41). Catalysed by alditol oxidase: L1F29_23665.
* Cob(I)alamin <=> Cobamide coenzyme. ATP + Cob(I)alamin <=> Triphosphate + Cobamide coenzyme (R01492, EC 2.5.1.17). Catalysed by cob(I)alamin adenosyltransferase: L1F29_25120.
* Deoxycytidine <=> dCMP. dCMP + H2O <=> Deoxycytidine + Orthophosphate (R01664, EC 3.1.3.5, 3.1.3.89). Catalysed by 5'-nucleotidase: L1F29_15220; 5'-deoxynucleotidase: yfbR.
* (R)-S-Lactoylglutathione <=> (R)-Lactate. (R)-S-Lactoylglutathione + H2O <=> Glutathione + (R)-Lactate (R01736, EC 3.1.2.6). Catalysed by hydroxyacylglutathione hydrolase: L1F29_07520.
* 2-Keto-D-gluconic acid <=> D-Gluconic acid. D-Gluconic acid + NADP+ <=> 2-Keto-D-gluconic acid + NADPH + H+ (R01739, EC 1.1.1.215). Catalysed by glyoxylate/hydroxypyruvate/2-ketogluconate reductase: L1F29_14000.
* 2-Keto-D-gluconic acid <=> D-Gluconic acid. D-Gluconic acid + FAD <=> 2-Keto-D-gluconic acid + FADH2 (R01741, EC 1.1.99.3). Catalysed by gluconate 2-dehydrogenase alpha chain: L1F29_02725; gluconate 2-dehydrogenase gamma chain: L1F29_02730.
* O-Acetyl-L-homoserine <=> L-Homoserine. Acetyl-CoA + L-Homoserine <=> CoA + O-Acetyl-L-homoserine (R01776, EC 2.3.1.31). Catalysed by homoserine O-succinyltransferase/O-acetyltransferase: metA.
* O-Acetyl-L-homoserine <=> L-Homocysteine. O-Acetyl-L-homoserine + Thiosulfate + Thioredoxin + H+ <=> L-Homocysteine + Sulfite + Thioredoxin disulfide + Acetate (R02026). Catalysed by cystathionine gamma-synthase: L1F29_08165; O-acetylhomoserine (thiol)-lyase: L1F29_09620.
* Imidazole-4-acetaldehyde <=> Imidazole-4-acetate. Imidazole-4-acetaldehyde + NAD+ + H2O <=> Imidazole-4-acetate + NADH + H+ (R04065, EC 1.2.1.3). Catalysed by aldehyde dehydrogenase (NAD+): L1F29_19315.
* (S)-Lactaldehyde <=> Methylglyoxal. (S)-Lactaldehyde + NADP+ <=> Methylglyoxal + NADPH + H+ (R02260, EC 1.1.1.283). Catalysed by methylglyoxal/glyoxal reductase: L1F29_20840, L1F29_33225.
* Nicotinamide-beta-riboside <=> Nicotinamide. Nicotinamide-beta-riboside + Orthophosphate <=> Nicotinamide + alpha-D-Ribose 1-phosphate (R02294, EC 2.4.2.1). Catalysed by purine-nucleoside phosphorylase: L1F29_11135.
* Nicotinamide-beta-riboside <=> Nicotinamide D-ribonucleotide. Nicotinamide D-ribonucleotide + H2O <=> Nicotinamide-beta-riboside + Orthophosphate (R02323, EC 3.1.3.5). Catalysed by 5'-nucleotidase: L1F29_15220.
* Nicotinamide D-ribonucleotide <=> NAD+. ATP + Nicotinamide D-ribonucleotide <=> Diphosphate + NAD+ (R00137, EC 2.7.7.18). Catalysed by nicotinate-nucleotide adenylyltransferase: nadD.
* L-Rhamnose <=> L-Rhamnulose (R02437, EC 5.3.1.14). Catalysed by L-rhamnose isomerase: rhaA (L1F29_21420).
* L-Rhamnulose <=> L-Rhamnulose 1-phosphate. ATP + L-Rhamnulose <=> ADP + L-Rhamnulose 1-phosphate (R03014, EC 2.7.1.5). Catalysed by rhamnulokinase: L1F29_21415.
* L-Rhamnonate <=> 2-Dehydro-3-deoxy-L-rhamnonate. L-Rhamnonate <=> 2-Dehydro-3-deoxy-L-rhamnonate + H2O (R03774, EC 4.2.1.90). Catalysed by L-rhamnonate dehydratase: rhmD (L1F29_16550), L1F29_29115, L1F29_30055.
* Deoxycytidine <=> Deoxyuridine. Deoxycytidine + H2O <=> Deoxyuridine + Ammonia (R02485, EC 3.5.4.5). Catalysed by cytidine deaminase: cdd.
* Deoxyuridine <=> dUMP. ATP + Deoxyuridine <=> ADP + dUMP (R02099, EC 2.7.1.21). Catalysed by thymidine kinase: L1F29_19375.
* Deoxyuridine <=> dUMP. dUMP + H2O <=> Deoxyuridine + Orthophosphate (R02102, EC 3.1.3.5, 3.1.3.89). Catalysed by 5'-nucleotidase: L1F29_15220; 5'-deoxynucleotidase: yfbR.
* Deoxyuridine <=> Uracil. Deoxyuridine + Orthophosphate <=> Uracil + 2-Deoxy-D-ribose 1-phosphate (R02484, EC 2.4.2.2, 2.4.2.3, 2.4.2.1). Catalysed by pyrimidine-nucleoside phosphorylase: L1F29_11145; uridine phosphorylase: L1F29_13470; purine-nucleoside phosphorylase: L1F29_11135.
* (R)-S-Lactoylglutathione <=> Methylglyoxal. (R)-S-Lactoylglutathione <=> Glutathione + Methylglyoxal (R02530, EC 4.4.1.5). Catalysed by lactoylglutathione lyase: L1F29_06530, L1F29_16870, L1F29_17200.
* beta-D-Fructose 6-phosphate <=> alpha-D-Glucose 6-phosphate. alpha-D-Glucose 6-phosphate <=> beta-D-Fructose 6-phosphate (R02740, EC 5.3.1.9). Catalysed by glucose-6-phosphate isomerase: L1F29_06330, L1F29_16800.
* 2-Deoxy-D-ribose 1-phosphate <=> 2-Deoxy-D-ribose 5-phosphate (R02749, EC 5.4.2.7). Catalysed by phosphopentomutase: L1F29_11130.
* 2-Deoxy-D-ribose 5-phosphate <=> D-Glyceraldehyde 3-phosphate. 2-Deoxy-D-ribose 5-phosphate <=> D-Glyceraldehyde 3-phosphate + Acetaldehyde (R01066, EC 4.1.2.4). Catalysed by deoxyribose-phosphate aldolase: deoC (L1F29_10000).
* 2-Deoxy-D-ribose 5-phosphate <=> Deoxyribose. 2-Deoxy-D-ribose 5-phosphate + ADP <=> Deoxyribose + ATP (R02750, EC 2.7.1.15). Catalysed by ribokinase: rbsK.
* 3-Oxoacyl-[acyl-carrier protein] <=> (3R)-3-Hydroxyacyl-[acyl-carrier protein]. (3R)-3-Hydroxyacyl-[acyl-carrier protein] + NADP+ <=> 3-Oxoacyl-[acyl-carrier protein] + NADPH + H+ (R02767, EC 1.1.1.100). Catalysed by 3-oxoacyl-[acyl-carrier protein] reductase: L1F29_02485, L1F29_07915, fabG, L1F29_16035, L1F29_18860, L1F29_22635, L1F29_25475, L1F29_30050, L1F29_30780.
* (3R)-3-Hydroxyacyl-[acyl-carrier protein] <=> trans-2,3-Dehydroacyl-[acyl-carrier protein]. (3R)-3-Hydroxyacyl-[acyl-carrier protein] <=> trans-2,3-Dehydroacyl-[acyl-carrier protein] + H2O (R10208, EC 4.2.1.59). Catalysed by 3-hydroxyacyl-[acyl-carrier-protein] dehydratase: fabZ.
* UDP-N-acetylmuramoyl-L-alanine <=> UDP-N-acetylmuramoyl-L-alanyl-D-glutamate. ATP + UDP-N-acetylmuramoyl-L-alanine + D-Glutamate <=> ADP + Orthophosphate + UDP-N-acetylmuramoyl-L-alanyl-D-glutamate (R02783, EC 6.3.2.9). Catalysed by UDP-N-acetylmuramoylalanine--D-glutamate ligase: murD (L1F29_10405).
* UDP-N-acetylmuramoyl-L-alanyl-gamma-D-glutamyl-L-lysine <=> UDPMurNAc(oyl-L-Ala-D-gamma-Glu-L-Lys-D-Ala-D-Ala). ATP + UDP-N-acetylmuramoyl-L-alanyl-gamma-D-glutamyl-L-lysine + D-Alanyl-D-alanine <=> ADP + Orthophosphate + UDPMurNAc(oyl-L-Ala-D-gamma-Glu-L-Lys-D-Ala-D-Ala) (R04573, EC 6.3.2.10). Catalysed by UDP-N-acetylmuramoyl-tripeptide--D-alanyl-D-alanine ligase: L1F29_10395, L1F29_13960.
* UDPMurNAc(oyl-L-Ala-D-gamma-Glu-L-Lys-D-Ala-D-Ala) <=> MurAc(oyl-L-Ala-D-gamma-Glu-L-Lys-D-Ala-D-Ala)-diphospho-undecaprenol. UDPMurNAc(oyl-L-Ala-D-gamma-Glu-L-Lys-D-Ala-D-Ala) + di-trans,poly-cis-Undecaprenyl phosphate <=> UMP + MurAc(oyl-L-Ala-D-gamma-Glu-L-Lys-D-Ala-D-Ala)-diphospho-undecaprenol (R05629, EC 2.7.8.13). Catalysed by phospho-N-acetylmuramoyl-pentapeptide-transferase: mraY.
* MurAc(oyl-L-Ala-D-gamma-Glu-L-Lys-D-Ala-D-Ala)-diphospho-undecaprenol <=> Undecaprenyl-diphospho-N-acetylmuramoyl-(N-acetylglucosamine)-L-alanyl-gamma-D-glutamyl-L-lysyl-D-alanyl-D-alanine. MurAc(oyl-L-Ala-D-gamma-Glu-L-Lys-D-Ala-D-Ala)-diphospho-undecaprenol + UDP-N-acetyl-alpha-D-glucosamine <=> Undecaprenyl-diphospho-N-acetylmuramoyl-(N-acetylglucosamine)-L-alanyl-gamma-D-glutamyl-L-lysyl-D-alanyl-D-alanine + UDP (R05662, EC 2.4.1.227). Catalysed by UDP-N-acetylglucosamine--N-acetylmuramyl-(pentapeptide) pyrophosphoryl-undecaprenol N-acetylglucosamine transferase: L1F29_02500, murG.
* XTP <=> Xanthosine 5'-phosphate. XTP + H2O <=> Xanthosine 5'-phosphate + Diphosphate (R02720, EC 3.6.1.66). Catalysed by XTP/dITP diphosphohydrolase: rdgB.
* Pantetheine <=> Pantetheine 4'-phosphate. ATP + Pantetheine <=> ADP + Pantetheine 4'-phosphate (R02971, EC 2.7.1.33). Catalysed by type III pantothenate kinase: L1F29_00325; type II pantothenate kinase: coaW.
* UDP-N-acetylmuramoyl-L-alanine <=> UDP-N-acetylmuramate. ATP + UDP-N-acetylmuramate + L-Alanine <=> ADP + Orthophosphate + UDP-N-acetylmuramoyl-L-alanine (R03193, EC 6.3.2.8). Catalysed by UDP-N-acetylmuramate--alanine ligase: murC (L1F29_14385), murC (L1F29_22055).
* O-Acetyl-L-homoserine <=> L-Cystathionine. O-Acetyl-L-homoserine + L-Cysteine <=> L-Cystathionine + Acetate (R03217, EC 2.5.1.48). Catalysed by cystathionine gamma-synthase: L1F29_08165.
* 4-Trimethylammoniobutanal <=> 4-Trimethylammoniobutanoate. 4-Trimethylammoniobutanal + NAD+ + H2O <=> 4-Trimethylammoniobutanoate + NADH + H+ (R03283, EC 1.2.1.3). Catalysed by aldehyde dehydrogenase (NAD+): L1F29_19315.
* 3-Hydroxyphenylacetate <=> 3,4-Dihydroxyphenylacetate. 3-Hydroxyphenylacetate + Oxygen + NADH + H+ <=> 3,4-Dihydroxyphenylacetate + NAD+ + H2O (R03299, EC 1.14.14.9). Catalysed by FAD reductase [NAD(P)H]: L1F29_06950.
* 2-Carboxy-2,5-dihydro-5-oxofuran-2-acetate <=> 2-Oxo-2,3-dihydrofuran-5-acetate. 2-Carboxy-2,5-dihydro-5-oxofuran-2-acetate <=> 2-Oxo-2,3-dihydrofuran-5-acetate + CO2 (R03470, EC 4.1.1.44). Catalysed by 4-carboxymuconolactone decarboxylase: L1F29_24175.
* 2',3'-Cyclic AMP <=> 3'-AMP. 2',3'-Cyclic AMP + H2O <=> 3'-AMP (R03537, EC 3.1.4.16). Catalysed by 2',3'-cyclic-nucleotide 2'-phosphodiesterase: L1F29_12405.
* 2',3'-Cyclic UMP <=> 3'-UMP. 2',3'-Cyclic UMP + H2O <=> 3'-UMP (R03538, EC 3.1.4.16). Catalysed by 2',3'-cyclic-nucleotide 2'-phosphodiesterase: L1F29_12405.
* Carbamate <=> Carbamoyl phosphate. ATP + Carbamate <=> ADP + Carbamoyl phosphate (R01395, EC 6.3.5.5). Catalysed by carbamoyl-phosphate synthase large subunit: carB; carbamoyl-phosphate synthase small subunit: L1F29_10540.
* D-Allose 6-phosphate <=> D-Allulose 6-phosphate (R09030, EC 5.3.1.6). Catalysed by ribose 5-phosphate isomerase B: rpiB.
* L-Selenocysteine <=> L-Alanine + Hydrogen selenide. L-Selenocysteine + Reduced acceptor <=> Hydrogen selenide + L-Alanine + Acceptor (R03599, EC 4.4.1.16). Catalysed by cysteine desulfurase / selenocysteine lyase: L1F29_08530.
* Hydrogen selenide <=> Selenophosphoric acid. ATP + Hydrogen selenide + H2O <=> AMP + Selenophosphoric acid + Orthophosphate (R03595, EC 2.7.9.3). Catalysed by selenide, water dikinase: selD (L1F29_13740).
* Selenophosphoric acid <=> L-Selenocysteinyl-tRNA(Sec). L-Seryl-tRNA(Sec) + Selenophosphoric acid <=> L-Selenocysteinyl-tRNA(Sec) + Orthophosphate (R08219, EC 2.9.1.1). Catalysed by L-seryl-tRNA(Ser) seleniumtransferase: L1F29_13550, L1F29_26745.
* Glutaminyl-tRNA <=> L-Glutamine. ATP + L-Glutamine + tRNA(Gln) <=> AMP + Diphosphate + Glutaminyl-tRNA (R03652, EC 6.1.1.18). Catalysed by glutaminyl-tRNA synthetase: L1F29_15675, L1F29_32250.
* Phylloquinone <=> Phylloquinol. Phylloquinone + NADH + H+ <=> Phylloquinol + NAD+ (R03816, EC 1.6.5.2). Catalysed by NAD(P)H dehydrogenase (quinone): wrbA; NAD(P)H dehydrogenase (quinone): L1F29_13770.
* Glutaminyl-tRNA <=> L-Glutamyl-tRNA(Gln). Glutaminyl-tRNA + L-Glutamate + Orthophosphate + ADP <=> L-Glutamyl-tRNA(Gln) + L-Glutamine + ATP + H2O (R03905, EC 6.3.5.7). Catalysed by aspartyl-tRNA(Asn)/glutamyl-tRNA(Gln) amidotransferase subunit A: gatA (L1F29_05690); aspartyl-tRNA(Asn)/glutamyl-tRNA(Gln) amidotransferase subunit B: gatB (L1F29_05695); aspartyl-tRNA(Asn)/glutamyl-tRNA(Gln) amidotransferase subunit C: gatC (L1F29_05685).
* L-Glutamyl-tRNA(Gln) <=> L-Glutamate. ATP + L-Glutamate + tRNA(Gln) <=> AMP + Diphosphate + L-Glutamyl-tRNA(Gln) (R03651, EC 6.1.1.24). Catalysed by nondiscriminating glutamyl-tRNA synthetase: gltX.
* 2',3'-Cyclic CMP <=> 3'-CMP. 2',3'-Cyclic CMP + H2O <=> 3'-CMP (R03929, EC 3.1.4.16). Catalysed by 2',3'-cyclic-nucleotide 2'-phosphodiesterase: L1F29_12405.
* 2-Aminoethylphosphonate <=> Phosphonoacetaldehyde. 2-Aminoethylphosphonate + Pyruvate <=> Phosphonoacetaldehyde + L-Alanine (R04152, EC 2.6.1.37). Catalysed by 2-aminoethylphosphonate-pyruvate transaminase: phnW (L1F29_32380).
* Globoside <=> alpha-D-Galactosyl-(1->4)-beta-D-galactosyl-(1->4)-beta-D-glucosyl-(1<->1)-ceramide. alpha-D-Galactosyl-(1->4)-beta-D-galactosyl-(1->4)-beta-D-glucosyl-(1<->1)-ceramide + N-Acetyl-D-galactosamine <=> Globoside + H2O (R04184, EC 3.2.1.52). Catalysed by hexosaminidase: L1F29_25710.
* alpha-D-Galactosyl-(1->4)-beta-D-galactosyl-(1->4)-beta-D-glucosyl-(1<->1)-ceramide <=> Lactosylceramide. alpha-D-Galactosyl-(1->4)-beta-D-galactosyl-(1->4)-beta-D-glucosyl-(1<->1)-ceramide + H2O <=> D-Galactose + Lactosylceramide (R03618, EC 3.2.1.22). Catalysed by alpha-galactosidase: L1F29_16345, L1F29_22570, melA; alpha-galactosidase: L1F29_01645, L1F29_18200.
* 2-Methylbut-2-enoyl-CoA <=> (S)-2-Methylbutanoyl-CoA. (S)-2-Methylbutanoyl-CoA + Acceptor <=> 2-Methylbut-2-enoyl-CoA + Reduced acceptor (R03172, EC 1.3.8.1). Catalysed by butyryl-CoA dehydrogenase: L1F29_12875.
* N-Acetyl-D-galactosaminyl-(N-acetylneuraminyl)-D-galactosyl-D-glucosylceramide <=> GM3. N-Acetyl-D-galactosaminyl-(N-acetylneuraminyl)-D-galactosyl-D-glucosylceramide + H2O <=> GM3 + N-Acetyl-D-galactosamine (R04586, EC 3.2.1.52). Catalysed by hexosaminidase: L1F29_25710.
* 5-Hydroxyindoleacetaldehyde <=> 5-Hydroxyindoleacetate. 5-Hydroxyindoleacetaldehyde + NAD+ + H2O <=> 5-Hydroxyindoleacetate + H+ + NADH (R04903, EC 1.2.1.3). Catalysed by aldehyde dehydrogenase (NAD+): L1F29_19315.
* L-Selenocysteine <=> L-Selenocystathionine. O-Phosphorylhomoserine + L-Selenocysteine <=> L-Selenocystathionine + Orthophosphate (R04944, EC 2.5.1.48). Catalysed by cystathionine gamma-synthase: L1F29_08165.
* L-Selenocystathionine <=> Selenohomocysteine. L-Selenocystathionine + H2O <=> Selenohomocysteine + Ammonia + Pyruvate (R04941, EC 4.4.1.13). Catalysed by cysteine-S-conjugate beta-lyase: L1F29_08170.
* Selenohomocysteine <=> L-Selenomethionine. Selenohomocysteine + 5-Methyltetrahydropteroyltri-L-glutamate <=> L-Selenomethionine + Tetrahydropteroyltri-L-glutamate (R09365, EC 2.1.1.13, 2.1.1.14). Catalysed by 5-methyltetrahydrofolate--homocysteine methyltransferase: metH; 5-methyltetrahydropteroyltriglutamate--homocysteine methyltransferase: metE, L1F29_25275; methionine synthase / methylenetetrahydrofolate reductase (NADH): L1F29_20545.
* L-Selenomethionine <=> Selenomethionyl-tRNA(Met). ATP + L-Selenomethionine + tRNA(Met) <=> AMP + Diphosphate + Selenomethionyl-tRNA(Met) (R04773, EC 6.1.1.10). Catalysed by methionyl-tRNA synthetase: metG (L1F29_10790), metG (L1F29_33025).
* L-Selenocysteine <=> L-Selenocystathionine. O-Succinyl-L-homoserine + L-Selenocysteine <=> L-Selenocystathionine + Succinate (R04946, EC 2.5.1.48). Catalysed by cystathionine gamma-synthase: L1F29_08165.
* GA2 <=> Lactosylceramide. GA2 + H2O <=> Lactosylceramide + N-Acetyl-D-galactosamine (R03492, EC 3.2.1.52). Catalysed by hexosaminidase: L1F29_25710.
* 2',3'-Cyclic GMP <=> Guanosine 3'-phosphate. 2',3'-Cyclic GMP + H2O <=> Guanosine 3'-phosphate (R05135, EC 3.1.4.16). Catalysed by 2',3'-cyclic-nucleotide 2'-phosphodiesterase: L1F29_12405.
* trans-3-Chloroacrylic acid <=> trans-3-Chloroallyl aldehyde. trans-3-Chloroallyl aldehyde + H2O <=> trans-3-Chloroacrylic acid + 2 H+ (R05237, EC 1.2.1.3). Catalysed by aldehyde dehydrogenase (NAD+): L1F29_19315.
* trans-3-Chloroallyl aldehyde <=> trans-3-Chloro-2-propene-1-ol. trans-3-Chloro-2-propene-1-ol + NAD+ <=> trans-3-Chloroallyl aldehyde + NADH + H+ (R05233, EC 1.1.1.1). Catalysed by acetaldehyde dehydrogenase / alcohol dehydrogenase: adhE.
* cis-3-Chloroacrylic acid <=> cis-3-Chloroallyl aldehyde. cis-3-Chloroallyl aldehyde + H2O <=> cis-3-Chloroacrylic acid + 2 H+ (R05238, EC 1.2.1.3). Catalysed by aldehyde dehydrogenase (NAD+): L1F29_19315.
* cis-3-Chloroallyl aldehyde <=> cis-3-Chloro-2-propene-1-ol. cis-3-Chloro-2-propene-1-ol + NAD+ <=> cis-3-Chloroallyl aldehyde + NADH + H+ (R05234, EC 1.1.1.1). Catalysed by acetaldehyde dehydrogenase / alcohol dehydrogenase: adhE.
* Chloroacetic acid <=> Chloroacetaldehyde. Chloroacetaldehyde + NAD+ + H2O <=> Chloroacetic acid + NADH + H+ (R05286, EC 1.2.1.3). Catalysed by aldehyde dehydrogenase (NAD+): L1F29_19315.
* 4-Chlorocatechol <=> 5-Chloro-2-hydroxymuconic semialdehyde. 4-Chlorocatechol + Oxygen <=> 5-Chloro-2-hydroxymuconic semialdehyde (R05406, EC 1.13.11.2). Catalysed by catechol 2,3-dioxygenase: L1F29_24980.
* (R)-Lipoate <=> Lipoyl-AMP. ATP + (R)-Lipoate <=> Diphosphate + Lipoyl-AMP (R07770, EC 6.3.1.20). Catalysed by lipoate---protein ligase: L1F29_24355.
* FADH2 <=> FAD. FAD + NADPH + H+ <=> FADH2 + NADP+ (R09520, EC 1.5.1.45). Catalysed by FAD reductase [NAD(P)H]: L1F29_06950.
* FADH2 <=> FAD. FADH2 + NAD+ <=> FAD + NADH + H+ (R09748, EC 1.5.1.45). Catalysed by FAD reductase [NAD(P)H]: L1F29_06950.
* 1D-chiro-Inositol <=> 1-Keto-D-chiro-inositol. 1D-chiro-Inositol + NAD+ <=> 1-Keto-D-chiro-inositol + NADH + H+ (R09951, EC 1.1.1.369). Catalysed by myo-inositol 2-dehydrogenase / D-chiro-inositol 1-dehydrogenase: L1F29_04280, iolG, L1F29_23160, L1F29_24265, L1F29_32475.
* 1-Keto-D-chiro-inositol <=> 2,4,6/3,5-Pentahydroxycyclohexanone (R09952, EC 5.3.99.11). Catalysed by 2-keto-myo-inositol isomerase: L1F29_12975.
* Linamarin <=> Acetone cyanohydrin. Linamarin + H2O <=> Acetone cyanohydrin + beta-D-Glucose (R10040, EC 3.2.1.21). Catalysed by beta-glucosidase: L1F29_02010, L1F29_03515, bglX.
* (S)-2-Aminobutanoate <=> 2-Oxobutanoate. (S)-2-Aminobutanoate + 2-Oxoglutarate <=> 2-Oxobutanoate + L-Glutamate (R10991, EC 2.6.1.42). Catalysed by branched-chain amino acid aminotransferase: L1F29_20130.
* (R)-Lipoate <=> Enzyme N6-(lipoyl)lysine. ATP + (R)-Lipoate + [Lipoyl-carrier protein]-L-lysine <=> Protein N6-(lipoyl)lysine + AMP + Diphosphate (R11143, EC 6.3.1.20). Catalysed by lipoate---protein ligase: L1F29_24355.
* Acyl-[acyl-carrier protein] <=> Acyl phosphate. Acyl-[acyl-carrier protein] + Orthophosphate <=> Acyl phosphate + Acyl-carrier protein (R12240, EC 2.3.1.274). Catalysed by phosphate acyltransferase: plsX (L1F29_11825).
* (R)-Lipoate <=> Lipoylprotein. ATP + (R)-Lipoate + Glycine cleavage system H <=> Lipoylprotein + AMP + Diphosphate (R12433, EC 6.3.1.20). Catalysed by lipoate---protein ligase: L1F29_24355.
* Dihydrolipoate <=> Dihydrolipoyl-AMP. ATP + Dihydrolipoate <=> Dihydrolipoyl-AMP + Diphosphate (R12434). Catalysed by lipoate---protein ligase: L1F29_24355.
* Daidzin <=> Daidzein. Daidzin + H2O <=> Daidzein + beta-D-Glucose (R13051, EC 3.2.1.21). Catalysed by beta-glucosidase: L1F29_02010, L1F29_03515, bglX.
* Acyl-[acyl-carrier protein] + Malonyl-[acyl-carrier protein] <=> 3-Oxoacyl-[acyl-carrier protein] + CO2 + Acyl-carrier protein (R02768, EC 2.3.1.179). Catalysed by 3-oxoacyl-[acyl-carrier-protein] synthase II: fabF, L1F29_19815.

[Other genes on the map]
* atpB (L1F29_31980): F0F1 ATP synthase subunit [K02108]
* atpF (L1F29_31970): F0F1 ATP synthase subunit [K02109]
* atpE (L1F29_31975): F0F1 ATP synthase subunit [K02110]
* atpA (L1F29_31960): F0F1 ATP synthase subunit alpha [K02111; EC 7.1.2.2, 7.2.2.1]
* atpD (L1F29_31950): F0F1 ATP synthase subunit beta [K02112; EC 7.1.2.2, 7.2.2.1]
* L1F29_31965: F0F1 ATP synthase subunit delta [K02113]
* L1F29_31945: F0F1 ATP synthase subunit epsilon [K02114]
* atpG (L1F29_31955): ATP synthase F1 subunit gamma [K02115]
* ctaD (L1F29_26580): cytochrome c oxidase subunit I [K02274; EC 7.1.1.9]
* L1F29_25215: cupredoxin domain-containing protein [K02275; EC 7.1.1.9]
* coxB (L1F29_26585): cytochrome c oxidase subunit II [K02275; EC 7.1.1.9]
* L1F29_26575: cytochrome (ubi)quinol oxidase subunit III [K02276; EC 7.1.1.9]
* cyoC (L1F29_20225): cytochrome o ubiquinol oxidase subunit III [K02299]
* cyoD (L1F29_15390): cytochrome o ubiquinol oxidase subunit IV [K02300]
* cyoD (L1F29_20220): cytochrome o ubiquinol oxidase subunit IV [K02300]
* fucU (L1F29_24155): L-fucose mutarotase [K02431; EC 5.1.3.29]
* L1F29_03565: glucosamine-6-phosphate deaminase [K02564; EC 3.5.99.6]
* nagB (L1F29_08865): glucosamine-6-phosphate deaminase [K02564; EC 3.5.99.6]
* L1F29_19195: glucosamine-6-phosphate deaminase [K02564; EC 3.5.99.6]
* L1F29_20190: glucosamine-6-phosphate isomerase [K02564; EC 3.5.99.6]
* L1F29_23095: glucosamine-6-phosphate deaminase [K02564; EC 3.5.99.6]
* L1F29_23575: glucosamine-6-phosphate deaminase [K02564; EC 3.5.99.6]
* L1F29_20680: transglycosylase domain-containing protein [K03693]
* L1F29_07995: NAD(P)/FAD-dependent oxidoreductase [K03885; EC 1.6.5.9]
* L1F29_26680: NAD(P)/FAD-dependent oxidoreductase [K03885; EC 1.6.5.9]
* L1F29_33090: FAD-dependent oxidoreductase [K03885; EC 1.6.5.9]
* L1F29_11580: ubiquinol-cytochrome c reductase iron-sulfur subunit [K03886; EC 7.1.1.8]
* L1F29_11585: cytochrome b6 [K03887; EC 7.1.1.8]
* L1F29_11590: c-type cytochrome [K03888; EC 7.1.1.8]
* L1F29_00430: D-alanyl-D-alanine carboxypeptidase [K07258; EC 3.4.16.4]
* L1F29_11150: D-alanyl-D-alanine carboxypeptidase [K07258; EC 3.4.16.4]
* L1F29_11235: D-alanyl-D-alanine carboxypeptidase [K07258; EC 3.4.16.4]
* L1F29_17055: D-alanyl-D-alanine carboxypeptidase [K07258; EC 3.4.16.4]
* L1F29_18525: D-alanyl-D-alanine carboxypeptidase [K07258; EC 3.4.16.4]
* L1F29_26340: D-alanyl-D-alanine carboxypeptidase [K07258; EC 3.4.16.4]
* L1F29_04545: M15 family metallopeptidase [K07260; EC 3.4.17.14]
* L1F29_17090: M15 family metallopeptidase [K07260; EC 3.4.17.14]
* L1F29_24415: M15 family metallopeptidase [K07260; EC 3.4.17.14]
* L1F29_28085: M15 family metallopeptidase [K07260; EC 3.4.17.14]
* L1F29_10380: PASTA domain-containing protein [K08384]
* L1F29_02555: PBP1A family penicillin-binding protein [K12555; EC 2.4.99.28, 3.4.16.4]
* L1F29_13295: PBP1A family penicillin-binding protein [K12555; EC 2.4.99.28, 3.4.16.4]
* L1F29_19745: PBP1A family penicillin-binding protein [K12555; EC 2.4.99.28, 3.4.16.4]
* L1F29_06130: DoxX family protein [K16937; EC 1.8.5.2]
* L1F29_17240: DoxX family membrane protein [K16937; EC 1.8.5.2]
* L1F29_01960: D-alanyl-D-alanine carboxypeptidase family protein [K18866; EC 3.4.13.22, 3.4.17.14]
* L1F29_01205: PBP1A family penicillin-binding protein [K21464; EC 2.4.99.28, 3.4.16.4]

[Modules complete in this genome]
* Lysine biosynthesis, DAP dehydrogenase pathway, aspartate => lysine (M00526)
* Lysine biosynthesis, DAP aminotransferase pathway, aspartate => lysine (M00527)
* Valine/isoleucine biosynthesis, pyruvate => valine / 2-oxobutanoate => isoleucine (M00019)
* Serine biosynthesis, glycerate-3P => serine (M00020)
* Cysteine biosynthesis, serine => cysteine (M00021)
* Shikimate pathway, phosphoenolpyruvate + erythrose-4P => chorismate (M00022)
* Riboflavin biosynthesis, plants and bacteria, GTP => riboflavin/FMN/FAD (M00125)
* Tetrahydrofolate biosynthesis, GTP => THF (M00126)
* C10-C20 isoprenoid biosynthesis, bacteria (M00364)
* Histidine biosynthesis, PRPP => histidine (M00026)
* Ornithine biosynthesis, glutamate => ornithine (M00028)
* De novo purine biosynthesis, PRPP + glutamine => IMP (M00048)
* Adenine ribonucleotide biosynthesis, IMP => ADP,ATP (M00049)
* Guanine ribonucleotide biosynthesis, IMP => GDP,GTP (M00050)
* Pyrimidine ribonucleotide biosynthesis, UMP => UDP/UTP,CDP/CTP (M00052)
* Ectoine biosynthesis, aspartate => ectoine (M00033)
* Deoxyribonucleotide biosynthesis, ADP/GDP/CDP/UDP => dATP/dGTP/dCTP/dUTP (M00053)
* Methionine salvage pathway (M00034)
* beta-Oxidation, acyl-CoA synthesis (M00086)
* Polyamine biosynthesis, arginine => agmatine => putrescine => spermidine (M00133)
* Formaldehyde assimilation, ribulose monophosphate pathway (M00345)
* Histidine degradation, histidine => N-formiminoglutamate => glutamate (M00045)
* Citrate cycle, first carbon oxidation, oxaloacetate => 2-oxoglutarate (M00010)
* Citrate cycle, second carbon oxidation, 2-oxoglutarate => oxaloacetate (M00011)
* Glycolysis, core module involving three-carbon compounds (M00002)
* Pentose phosphate pathway (Pentose phosphate cycle) (M00004)
* PRPP biosynthesis, ribose-5P => PRPP (M00005)
* Pentose phosphate pathway, oxidative phase, glucose-6P => ribulose-5P (M00006)
* Glycolysis (Embden-Meyerhof pathway), glucose => pyruvate (M00001)
* NAD biosynthesis, aspartate => quinolinate => NAD (M00115)
* Pantothenate biosynthesis, valine/L-aspartate => pantothenate (M00119)
* Pentose phosphate pathway, non-oxidative phase, fructose-6P => ribose-5P (M00007)
* Citrate cycle (TCA cycle, Krebs cycle) (M00009)
* Proline biosynthesis, glutamate => proline (M00015)
* Methionine biosynthesis, aspartate => homoserine => methionine (M00017)
* Threonine biosynthesis, aspartate => homoserine => threonine (M00018)
* Coenzyme A biosynthesis, pantothenate => CoA (M00120)
* Biotin biosynthesis, pimeloyl-ACP/CoA => biotin (M00123)
* C5 isoprenoid biosynthesis, non-mevalonate pathway (M00096)
* Assimilatory sulfate reduction, sulfate => H2S (M00176)
* Cytochrome bc1 complex respiratory unit (M00151)
* Cytochrome c oxidase, prokaryotes (M00155)
* UDP-Glc biosynthesis, Glc => UDP-Glc (M00549)
* Galactose degradation, Leloir pathway, galactose => alpha-D-glucose-1P (M00632)
* Cytochrome aa3-600 menaquinol oxidase (M00416)
* UDP-Gal biosynthesis, Gal => UDP-Gal (M00554)
* Isoleucine biosynthesis, threonine => 2-oxobutanoate => isoleucine (M00570)
* Pimeloyl-ACP biosynthesis, BioC-BioH pathway, malonyl-ACP => pimeloyl-ACP (M00572)
* Galacturonate degradation, bacteria, galacturonate => pyruvate + glyceraldehyde-3P (M00631)
* F-type ATPase, prokaryotes and chloroplasts (M00157)
* Phosphate acetyltransferase-acetate kinase pathway, acetyl-CoA => acetate (M00579)
* Pentose phosphate pathway, archaea, fructose-6P => ribose-5P (M00580)
* Leucine biosynthesis, 2-oxoisovalerate => 2-oxoisocaproate (M00432)
* Fatty acid biosynthesis, initiation (M00082)
* Fatty acid biosynthesis, elongation (M00083)
* CAM (Crassulacean acid metabolism), dark (M00168)
* Pyruvate oxidation, pyruvate => acetyl-CoA (M00307)
* Phosphatidylethanolamine (PE) biosynthesis, PA => PS => PE (M00093)
* Arginine biosynthesis, ornithine => arginine (M00844)
* dTDP-L-Rha biosynthesis, Glc-1P => dTDP-L-Rha (M00793)
* Glycogen biosynthesis, glucose-1P => glycogen/starch (M00854)
* Lipoic acid biosynthesis, plants and bacteria, octanoyl-ACP => dihydrolipoyl-E2/H (M00881)
* Molybdenum cofactor biosynthesis, GTP => molybdenum cofactor (M00880)
* Pyrimidine deoxyribonucleotide biosynthesis, UDP => dTTP (M00938)
* Proline degradation, proline => glutamate (M00970)
* Proline metabolism (M00972)
* Heme biosynthesis, bacteria, glutamyl-tRNA => coproporphyrin III => heme (M00926)
* UDP-GlcNAc biosynthesis, prokaryotes, Fru-6P => UDP-GlcNAc (M00909)
* Pyridoxal phosphate biosynthesis, R5P + glyceraldehyde-3P + glutamine => pyridoxal-P (M00916)
* UDP-MurNAc biosynthesis, Fru-6P => UDP-MurNAc (M00995)
* GDP-L-Fuc biosynthesis, GDP-Man => GDP-L-Fuc (M01016)
* PreQ1 biosynthesis, GTP => 7-Aminomethyl-7-deazaguanine (M00988)
* UDP-GlcA/GalA biosynthesis, UDP-Glc => UDP-GlcA => UDP-GalA (M00999)
* UDP-ManNAcA biosynthesis, UDP-GlcNAc => UDP-ManNAcA (M01014)
* Methylcitrate cycle (M00982)

[Related pathways]
* Glycolysis / Gluconeogenesis; Citrate cycle (TCA cycle); Pentose phosphate pathway; Pentose and glucuronate interconversions; Fructose and mannose metabolism; Galactose metabolism; Ascorbate and aldarate metabolism; Fatty acid biosynthesis; Fatty acid degradation; Steroid biosynthesis; Ubiquinone and other terpenoid-quinone biosynthesis; Oxidative phosphorylation; Arginine biosynthesis; Purine metabolism; Pyrimidine metabolism; Alanine, aspartate and glutamate metabolism; Glycine, serine and threonine metabolism; Monobactam biosynthesis; Cysteine and methionine metabolism; Valine, leucine and isoleucine degradation; Valine, leucine and isoleucine biosynthesis; Lysine biosynthesis; Lysine degradation; Penicillin and cephalosporin biosynthesis; Arginine and proline metabolism; Carbapenem biosynthesis; Histidine metabolism; Tyrosine metabolism; Phenylalanine metabolism; Benzoate degradation; Tryptophan metabolism; Phenylalanine, tyrosine and tryptophan biosynthesis; Novobiocin biosynthesis; beta-Alanine metabolism; Taurine and hypotaurine metabolism; Phosphonate and phosphinate metabolism; Selenocompound metabolism; Cyanoamino acid metabolism; D-Amino acid metabolism; Glutathione metabolism; Starch and sucrose metabolism; Other glycan degradation; Amino sugar and nucleotide sugar metabolism; Streptomycin biosynthesis; Polyketide sugar unit biosynthesis; Acarbose and validamycin biosynthesis; Lipopolysaccharide biosynthesis; O-Antigen nucleotide sugar biosynthesis; O-Antigen repeat unit biosynthesis; Exopolysaccharide biosynthesis; Peptidoglycan biosynthesis; Teichoic acid biosynthesis; Glycerolipid metabolism; Inositol phosphate metabolism; Glycerophospholipid metabolism; alpha-Linolenic acid metabolism; Sphingolipid metabolism; Pyruvate metabolism; Xylene degradation; Chloroalkane and chloroalkene degradation; Naphthalene degradation; Aminobenzoate degradation; Glyoxylate and dicarboxylate metabolism; Propanoate metabolism; Styrene degradation; Butanoate metabolism; C5-Branched dibasic acid metabolism; One carbon pool by folate; Methane metabolism; Carbon fixation by Calvin cycle; Other carbon fixation pathways; Thiamine metabolism; Riboflavin metabolism; Vitamin B6 metabolism; Nicotinate and nicotinamide metabolism; Pantothenate and CoA biosynthesis; Biotin metabolism; Lipoic acid metabolism; Folate biosynthesis; Porphyrin metabolism; Terpenoid backbone biosynthesis; Pinene, camphor and geraniol degradation; Sesquiterpenoid and triterpenoid biosynthesis; Nitrogen metabolism; Sulfur metabolism; Degradation of flavonoids; Biosynthesis of various antibiotics; Biosynthesis of various plant secondary metabolites
